iEZ481_PCA_Gluc (JuBiotech/Supplement_to_Heinzel_et_al._MaxEnt_2024): Purine and Pyrimidine Biosynthesis
Organism: an organism or community that the file does not name
22 reactions and 22 genes.

1. purF
   h2o + prpp + gln-L => glu-L + ppi + pram  (cytoplasm)
   Genes: purF

2. purLQS
   atp + h2o + gln-L + fgam <=> 3 h + adp + pi + glu-L + fpram  (cytoplasm)
   Genes: purL

3. purM
   atp + fpram => 3 h + adp + pi + air  (cytoplasm)
   Genes: purM

4. purK
   atp + h2o + co2 + air <=> 3 h + adp + pi + 5aizc  (cytoplasm)
   Genes: purK

5. purC
   atp + 5aizc + asp-L <=> 3 h + adp + pi + 25aics  (cytoplasm)
   Genes: purC

6. purB_1
   25aics <=> fum + aicar  (cytoplasm)
   Genes: purB_1

7. purH_1
   10fthf + aicar <=> thf + fprica  (cytoplasm)
   Genes: purH

8. purH_2
   h2o + imp <=> fprica  (cytoplasm)
   Genes: purH_2

9. purB_2
   dcamp <=> amp + fum  (cytoplasm)
   Genes: purB_2

10. pyrD
   fum + dhor-S => suc + orot  (cytoplasm)
   Genes: pyrD

11. pyrE_1
   prpp + orot <=> ppi + orot5p  (cytoplasm)
   Genes: pyrE_1

12. pyrF
   orot5p => co2 + ump  (cytoplasm)
   Genes: pyrF

13. purE
   5aizc <=> 5caiz  (cytoplasm)
   Genes: AIRC3

14. guaA
   atp + h2o + gln-L + xmp <=> amp + glu-L + ppi + gmp  (cytoplasm)
   Genes: guaA

15. purD
   atp + pram + gly => 3 h + adp + pi + gar  (cytoplasm)
   Genes: purD

16. purN
   gar + 10fthf => fgam + thf  (cytoplasm)
   Genes: purN

17. purA
   gtp + asp-L + imp <=> 3 h + pi + gdp + dcamp  (cytoplasm)
   Genes: purA

18. guaB1
   h2o + nad + imp => h + nadh + xmp  (cytoplasm)
   Genes: guaB1

19. pyrG_2gln
   atp + h2o + gln-L + utp => adp + pi + glu-L + ctp  (cytoplasm)
   Genes: pyrG_2

20. pyrB
   asp-L + cbp => 3 h + pi + cbasp  (cytoplasm)
   Genes: pyrB

21. pyrC
   cbasp <=> h2o + dhor-S  (cytoplasm)
   Genes: pyrC

22. pyrE_2
   nad + dhor-S => h + nadh + orot  (cytoplasm)
   Genes: pyrE_2

Genes: purF, purD, purN, purL, purM, purC, purB_1, purH, purH_2, purA, purB_2, guaB1, guaA, AIRC3, purK, pyrE_1, pyrG_2, pyrF, pyrD, pyrE_2, pyrC, pyrB